Pathway: RNA polymerase - Maribacter sp. MJ134
KEGG pathway mare03020
Organism: Maribacter sp. MJ134 (Prokaryotes > Bacteria > Bacteroidota > Maribacter)
The steps and any description are KEGG's general ones. This genome's genes are matched to them by orthology.
Only part of this genome's gene assignments is listed here.
Class: Genetic Information Processing > Transcription

[Genes]
EJ994_09115: DNA-directed RNA polymerase subunit alpha [K03040; EC 2.7.7.6]
rpoB (EJ994_01650): DNA-directed RNA polymerase subunit beta [K03043; EC 2.7.7.6]
rpoC (EJ994_01655): DNA-directed RNA polymerase subunit beta' [K03046; EC 2.7.7.6]
